Glyoxylate and dicarboxylate metabolism - Bartonella sp. A1379B
KEGG pathway bara00630
Organism: Bartonella sp. A1379B (Prokaryotes > Bacteria > Alphaproteobacteria > Bartonella)
Genes are placed on KEGG's reference pathway by orthology. The organism may not use every step.
Class: Metabolism > Carbohydrate metabolism

Glyoxylate cycle (module M00012, partly present):
(1) Acetyl-CoA + Oxaloacetate <=> Citrate. Citrate + CoA <=> Acetyl-CoA + H2O + Oxaloacetate (R00351, EC 2.3.3.1). Catalysed by citrate synthase: BA1379B_004100.
(2) Citrate <=> cis-Aconitate. Citrate <=> cis-Aconitate + H2O (R01325, EC 4.2.1.3). Catalysed by aconitate hydratase A / 2-methylisocitrate dehydratase: BA1379B_013430.
(3) cis-Aconitate <=> Isocitrate. Isocitrate <=> cis-Aconitate + H2O (R01900, EC 4.2.1.3). Catalysed by aconitate hydratase A / 2-methylisocitrate dehydratase: BA1379B_013430.
(4) Isocitrate => Glyoxylate. Reaction R00479. No gene is listed for this step.
(5) Acetyl-CoA + Glyoxylate => (S)-Malate. Reaction R00472 or R00473 then R10612. No gene is listed for this step.
(6) (S)-Malate <=> Oxaloacetate. (S)-Malate + NAD+ <=> Oxaloacetate + NADH + H+ (R00342, EC 1.1.1.37). Catalysed by malate dehydrogenase: BA1379B_012230.

Further reactions:
  Glycine => L-Serine. 5,10-Methylenetetrahydrofolate + Glycine + H2O <=> Tetrahydrofolate + L-Serine (R00945, EC 2.1.2.1). Catalysed by glycine hydroxymethyltransferase: BA1379B_004460.
  Glycine => Ammonia. Glycine + Tetrahydrofolate + NAD+ <=> 5,10-Methylenetetrahydrofolate + Ammonia + CO2 + NADH + H+ (R01221, EC 1.4.1.27). Catalysed by glycine cleavage system P protein (glycine dehydrogenase): BA1379B_007550; dihydrolipoyl dehydrogenase: BA1379B_006760, BA1379B_012180; glycine cleavage system T protein (aminomethyltransferase): BA1379B_007570; glycine cleavage system H protein: BA1379B_007560.
  L-Glutamate => L-Glutamine. ATP + L-Glutamate + Ammonia <=> ADP + Orthophosphate + L-Glutamine (R00253, EC 6.3.1.2). Catalysed by glutamine synthetase: BA1379B_001070, BA1379B_006330.
  Acetate => Acetyl-CoA. ATP + Acetate + CoA <=> AMP + Diphosphate + Acetyl-CoA (R00235, EC 6.2.1.1). Catalysed by acetyl-CoA synthetase: BA1379B_011410.

Modules complete in this genome:
  Glycine cleavage system (M00621)
